Glyoxylate and dicarboxylate metabolism in Methylobacterium extorquens (strain CM4 / NCIMB 13688)
Subsystem of Path2Models BMID000000140590, a genome-scale metabolic model of Methylobacterium extorquens (strain CM4 / NCIMB 13688). It holds 41 reactions and 61 genes.
The model assigns no subsystems; reactions are grouped by the KEGG pathway of their KEGG reaction, so a group may be only a fragment of its pathway. Arrows are two-way because the pipeline did not curate directions.

- H2O + cis-aconitate(3-) <=> isocitrate(3-) in the intracellular. isocitrate hydro-lyase (cis-aconitate-forming) (EC 4.2.1.3), encoded by Mchl_2862.
- H2O + cis-aconitate(3-) <=> citrate in the intracellular. citrate hydro-lyase (cis-aconitate-forming) (EC 4.2.1.3, 4.2.1.4), encoded by Mchl_2862.
- H2O + acetyl-CoA(4-) + oxaloacetate <=> H(+) + CoA + citrate in the intracellular. acetyl-CoA:oxaloacetate C-acetyltransferase (thioester-hydrolysing) (EC 2.3.3.1, 2.3.3.3, 4.1.3.7), encoded by Mchl_5145 or Mchl_2424.
- CoA + acetoacetyl-CoA(4-) <=> 2 acetyl-CoA(4-) in the intracellular. Acetyl-CoA:acetyl-CoA C-acetyltransferase (EC 2.3.1.16, 2.3.1.9), encoded by Mchl_3568 or Mchl_3777.
- acetyl-CoA(4-) + glyoxylate <=> (S)-malyl-CoA in the intracellular. (3S)-3-carboxy-3-hydroxypropanoyl-CoA glyoxylate-lyase (acetyl-CoA-forming) (EC 4.1.3.24), encoded by Mchl_2138 or Mchl_4285.
- CoA + ATP + (S)-malate <=> (S)-malyl-CoA + ADP + phosphate in the intracellular. (S)-Malate:CoA ligase (ADP-forming) (EC 6.2.1.9), encoded by Mchl_2135 or Mchl_2136.
- H(+) + L-glutamine zwitterion + ADP + phosphate <=> NH4(+) + ATP + L-glutamate in the intracellular. L-Glutamate:ammonia ligase (ADP-forming) (EC 6.3.1.2), encoded by Mchl_1941 or Mchl_2653 or Mchl_2654 or Mchl_4021 or Mchl_2652.
- 2-oxoglutarate + glycine <=> glyoxylate + L-glutamate in the intracellular. Glycine:2-oxoglutarate aminotransferase (EC 2.6.1.4, 2.6.1.44), encoded by Mchl_2131 or Mchl_4570.
- L-serine + glyoxylate <=> glycine + 3-hydroxypyruvate in the intracellular. L-Serine:glyoxylate aminotransferase (EC 2.6.1.45), encoded by Mchl_2131 or Mchl_4570 or Mchl_3495.
- (6R)-5,10-methylenetetrahydrofolate + H2O + glycine <=> L-serine + (6S)-5,6,7,8-tetrahydrofolate in the intracellular. 5,10-Methylenetetrahydrofolate:glycine hydroxymethyltransferase (EC 2.1.2.1), encoded by Mchl_3495 or Mchl_0814.
- H2O + 10-formyltetrahydrofolate(2-) <=> H(+) + formate + (6S)-5,6,7,8-tetrahydrofolate in the intracellular. 10-Formyltetrahydrofolate amidohydrolase (EC 3.5.1.10), encoded by Mchl_5699.
- H2O + N,N-dimethylformamide <=> formate + dimethylaminium in the intracellular. N,N-Dimethylformamide amidohydrolase (EC 3.5.1.56), encoded by Mchl_1500.
- formamide + H2O <=> NH4(+) + formate in the intracellular. Formamide amidohydrolase (EC 3.5.1.49), encoded by Mchl_2023 or Mchl_3684.
- H(+) + oxalate(2-) <=> CO(2) + formate in the intracellular. Oxalate carboxy-lyase (EC 4.1.1.2), encoded by Mchl_0371.
- H(+) + oxalyl-CoA(5-) <=> CO(2) + formyl-CoA(4-) in the intracellular. oxalyl-CoA carboxy-lyase (formyl-CoA-forming) (EC 4.1.1.8), encoded by Mchl_1369.
- formate + NAD(+) <=> NADH(2-) + CO(2) in the intracellular. Formate:NAD+ oxidoreductase (EC 1.2.1.2), encoded by Mchl_0421 or Mchl_0422 or Mchl_0423 or Mchl_4867 or Mchl_4869 or Mchl_4870 or Mchl_5043.
- CO(2) + crotonoyl-CoA(4-) + NADPH <=> (2S)-ethylmalonyl-CoA + NADP(+) in the intracellular. ethylmalonyl-CoA:NADP+ oxidoreductase (decarboxylating) (EC 1.3.1.85), encoded by Mchl_0332.
- (2S)-ethylmalonyl-CoA <=> (S)-ethylmalonyl-CoA in the intracellular. (2S)-ethylmalonyl-CoA epimerase (EC 5.1.99.1), encoded by Mchl_1198.
- (S)-ethylmalonyl-CoA <=> methylsuccinyl-CoA in the intracellular. (2R)-ethylmalonyl-CoA CoA-carbonylmutase, encoded by Mchl_0334.
- AH2 + mesaconyl-C1-CoA <=> methylsuccinyl-CoA + an oxidized electron acceptor in the intracellular. methylsuccinyl-CoA:acceptor 2,3-oxidoreductase, encoded by Mchl_2504.
- AH2 + glyoxylate <=> glycolate + an oxidized electron acceptor in the intracellular. glycolate:acceptor 2-oxidoreductase (EC 1.1.99.14), encoded by Mchl_0454 or Mchl_0884 or Mchl_2132 or Mchl_3475 or Mchl_5254.
- hydrogen peroxide + glyoxylate <=> glycolate + dioxygen in the intracellular. Glycolate:oxygen 2-oxidoreductase (EC 1.1.3.-, 1.1.3.15), encoded by Mchl_0884 or Mchl_3475 or Mchl_5254 or Mchl_0454 or Mchl_2132.
- H(+) + NADH(2-) + glyoxylate <=> glycolate + NAD(+) in the intracellular. Glycolate:NAD+ oxidoreductase (EC 1.1.1.26, 1.1.1.29, 1.1.1.79), encoded by Mchl_0454 or Mchl_2132 or Mchl_0884 or Mchl_3475 or Mchl_5254.
- H2O + 2-phosphonatoglycolate(3-) <=> glycolate + phosphate in the intracellular. 2-Phosphoglycolate phosphohydrolase (EC 3.1.3.18), encoded by Mchl_0323 or Mchl_2324 or Mchl_2571.
- H(+) + NADPH + glyoxylate <=> glycolate + NADP(+) in the intracellular. glycolate:NADP+ oxidoreductase (EC 1.1.1.26, 1.1.1.79), encoded by Mchl_0454 or Mchl_0884 or Mchl_2132 or Mchl_3475 or Mchl_5254.
- H(+) + 3-hydroxypyruvate + NADPH <=> D-glycerate + NADP(+) in the intracellular. D-Glycerate:NADP+ 2-oxidoreductase (EC 1.1.1.79, 1.1.1.81, 1.1.1.92), encoded by Mchl_2974 or Mchl_5683 or Mchl_0454 or Mchl_2132.
- H(+) + NADH(2-) + 3-hydroxypyruvate <=> D-glycerate + NAD(+) in the intracellular. D-Glycerate:NAD+ 2-oxidoreductase (EC 1.1.1.26, 1.1.1.29, 1.1.1.79, 1.1.1.81), encoded by Mchl_2132 or Mchl_2974 or Mchl_5683 or Mchl_0454.
- H(+) + NADH(2-) + oxaloacetate <=> NAD(+) + (S)-malate in the intracellular. (S)-malate:NAD+ oxidoreductase (EC 1.1.1.299, 1.1.1.37, 1.1.1.38), encoded by Mchl_1925.
- H(+) + NADH(2-) + 2-hydroxy-3-oxosuccinate(2-) <=> (2R,3S)-tartrate + NAD(+) in the intracellular. meso-tartrate:NAD+ oxidoreductase (EC 1.1.1.93, 1.3.1.7), encoded by Mchl_5152.
- H(+) + NADH(2-) + 2-hydroxy-3-oxosuccinate(2-) <=> NAD(+) + L-tartrate in the intracellular. R06180 (EC 1.1.1.93), encoded by Mchl_5152.
- glycine + (6S)-5,6,7,8-tetrahydrofolate + NAD(+) <=> NADH(2-) + CO(2) + NH4(+) + (6R)-5,10-methylenetetrahydrofolate in the intracellular. glycine synthase (EC 1.4.4.2, 1.8.1.4, 2.1.2.10), encoded by Mchl_0813 or Mchl_0814.
- H(+) + acetoacetyl-CoA(4-) + NADPH <=> (R)-3-hydroxybutanoyl-CoA(4-) + NADP(+) in the intracellular. (R)-3-Hydroxybutanoyl-CoA:NADP+ oxidoreductase (EC 1.1.1.36), encoded by Mchl_3778.
- 2 H2O + dioxygen <=> 2 hydrogen peroxide in the intracellular. hydrogen-peroxide:hydrogen-peroxide oxidoreductase (EC 1.11.1.21, 1.11.1.6), encoded by Mchl_0174 or Mchl_0333 or Mchl_2589 or Mchl_3534.
- 2 H(+) + 3-phospho-D-glycerate + 2-phosphonatoglycolate(3-) <=> D-ribulose 1,5-bisphosphate(4-) + dioxygen in the intracellular. D-Ribulose 1,5-bisphosphate oxygenase (EC 4.1.1.-, 4.1.1.39), encoded by Mchl_2140.
- 3-hydroxypyruvate <=> 2-hydroxy-3-oxopropanoate in the intracellular. hydroxypyruvate aldose-ketose-isomerase (EC 5.3.1.22), encoded by Mchl_4572.
- pyruvate + glyoxylate <=> 4-hydroxy-2-oxoglutarate(2-) in the intracellular. 4-hydroxy-2-oxoglutarate glyoxylate-lyase (pyruvate-forming) (EC 4.1.1.3, 4.1.2.14, 4.1.3.16), encoded by Mchl_2283.
- glyoxylate + propionyl-CoA(4-) <=> (2R,3S)-β-methylmalyl-CoA in the intracellular. L-erythro-3-Methylmalyl-CoA glyoxylate-lyase (propanoyl-CoA-forming) (EC 4.1.3.24), encoded by Mchl_2138 or Mchl_4285.
- H2O + mesaconyl-C1-CoA <=> (2R,3S)-β-methylmalyl-CoA in the intracellular. R05076, encoded by Mchl_4075.
- succinyl-CoA(5-) <=> (R)-methylmalonyl-CoA(5-) in the intracellular. (R)-Methylmalonyl-CoA CoA-carbonylmutase (EC 5.4.99.2), encoded by Mchl_2665 or Mchl_5261.
- (R)-methylmalonyl-CoA(5-) <=> (S)-methylmalonyl-CoA(5-) in the intracellular. Methylmalonyl-CoA epimerase (EC 5.1.99.1), encoded by Mchl_1198.
- H(+) + (S)-methylmalonyl-CoA(5-) + ADP + phosphate <=> ATP + bicarbonate + propionyl-CoA(4-) in the intracellular. Propanoyl-CoA:carbon-dioxide ligase (ADP-forming) (EC 6.4.1.3), encoded by Mchl_0326 or Mchl_3221.

Genes: Mchl_2862, Mchl_5145, Mchl_2424, Mchl_1925, Mchl_3568, Mchl_3777, Mchl_1941, Mchl_2653, Mchl_2654, Mchl_4021, Mchl_2652, Mchl_2131, Mchl_4570, Mchl_3495, Mchl_2132, Mchl_2974, Mchl_5683, Mchl_0454, Mchl_0814, Mchl_2665, Mchl_5261, Mchl_1198, Mchl_0326, Mchl_3221, Mchl_4572, Mchl_2283, Mchl_1500, Mchl_2023, Mchl_3684, Mchl_5699, Mchl_1369, Mchl_0884, Mchl_3475, Mchl_5254, Mchl_0371, Mchl_0421, Mchl_0422, Mchl_0423, Mchl_4867, Mchl_4869, Mchl_4870, Mchl_5043, Mchl_2138, Mchl_4285, Mchl_2135, Mchl_2136, Mchl_5152, Mchl_0323, Mchl_2324, Mchl_2571, Mchl_3778, Mchl_0332, Mchl_0334, Mchl_2504, Mchl_4075, Mchl_0813, Mchl_0174, Mchl_0333, Mchl_2589, Mchl_3534, Mchl_2140